Propanoate metabolism in Enterobacter aerogenes FGI35
Subsystem of AGORA2 Enterobacter aerogenes FGI35, a genome-scale metabolic model of Enterobacter aerogenes FGI35, version 2.01. It holds 12 reactions and 24 genes.

1. 2-Hydroxybutyrate:NAD+ Oxidoreductase, EC 1.1.1.27
   2-Hydroxybutyrate + NAD+ <-> 2-Oxobutanoate + H+ + NADH  (cytosol)
   Genes: ENTAE_RS0101835

2. 2-Oxobutanoate formate lyase, EC 2.3.1.54
   2-Oxobutanoate + CoA -> Formate + Propanoyl-CoA  (cytosol)
   Genes: (ENTAE_RS0107095 or ENTAE_RS0122535 or ENTAE_RS0117795 or ENTAE_RS0117380 or ENTAE_RS0110355) or ENTAE_RS0110355

3. 2-Methylcitrate Synthase, EC 2.3.3.5
   H2O + Oxaloacetate + Propanoyl-CoA -> 2-methylcitrate(3-) + CoA + H+  (cytosol)
   Genes: ENTAE_RS0124135

4. Phosphate acetyltransferase, EC 2.3.1.8
   phosphate + Propanoyl-CoA -> CoA + Propanoyl phosphate  (cytosol)
   Genes: WP_026612251.1 or ENTAE_RS0108080

5. Propionate kinase, EC 2.7.2.1
   ADP + Propanoyl phosphate <-> ATP + Propionate  (cytosol)
   Genes: (ENTAE_RS0108085 or ENTAE_RS0110350 or ackA) or ENTAE_RS0110350 or ENTAE_RS0110350

6. Acetate Coenzyme A Ligase (ADP-Forming), EC 6.2.1.13
   ATP + CoA + Propionate -> ADP + phosphate + Propanoyl-CoA  (cytosol)
   Genes: unknown gene and (ENTAE_RS0123770 or WP_020079860.1)

7. S 2 Methyl 3 oxopropanoyl CoA pyruvate carboxyltransferase
   (S)-methylmalonyl-CoA(5-) + Pyruvate <-> Oxaloacetate + Propanoyl-CoA  (cytosol)
   Genes: ENTAE_RS0122925 or pyrB

8. Malonyl CoA pyruvate carboxytransferase
   Malonyl-CoA + Pyruvate <-> Acetyl-CoA + Oxaloacetate  (cytosol)
   Genes: pyrB or ENTAE_RS0122925

9. 3-Hydroxypropionate Dehydrogenase, EC 1.1.1.59
   3-hydroxypropionate + NAD+ <-> H+ + 3-oxopropanoate + NADH  (cytosol)
   Genes: ENTAE_RS0114015

10. 3-Oxopropanoate:NADP+ oxidoreductase (decarboxylating, CoA-acetylating)
   CoA + 3-oxopropanoate + NADP+ <-> H+ + Malonyl-CoA + NADPH  (cytosol)
   Genes: ENTAE_RS0102650 or WP_020077776.1 or I6L72_RS16820

11. Acetoacetyl Coenzyme A:Acetate Coa-Transferase, EC 6.2.1.16
   Acetoacetate + ATP + CoA -> Acetoacetyl-CoA + AMP + Diphosphate  (cytosol)
   Genes: unknown gene and (WP_015366051.1 or WP_020079136.1 or ENTAE_RS0110225)

12. methylmalonyl-CoA epimerase, EC 5.1.99.1
   (R)-methylmalonyl-CoA(5-) <-> (S)-methylmalonyl-CoA(5-)  (cytosol)
   Genes: ENTAE_RS0112915

Genes: ENTAE_RS0101835, ENTAE_RS0114015, WP_015366051.1, WP_020079136.1, ENTAE_RS0110225, ENTAE_RS0123770, WP_020079860.1, pyrB, ENTAE_RS0122925, ENTAE_RS0124135, ENTAE_RS0112915, ENTAE_RS0102650, WP_020077776.1, I6L72_RS16820, ENTAE_RS0107095, ENTAE_RS0122535, ENTAE_RS0117795, ENTAE_RS0117380, ENTAE_RS0110355, ENTAE_RS0108085, ENTAE_RS0110350, ackA, WP_026612251.1, ENTAE_RS0108080